Odoribacter_splanchnicus_1651_6_DSM_20712 (opencobra/cobratoolbox): Lipopolysaccharide biosynthesis
Organism: Odoribacter splanchnicus
30 reactions and 17 genes.

1. 3-deoxy-D-manno-octulosonic-acid 8-phosphate synthease, reversible
   Water + D-Arabinose 5-phosphate + Phosphoenolpyruvate <=> hydrogenphosphate + 3-Deoxy-D-manno-octulosonate 8-phosphate  (cytosol)
   Genes: 709991.5.peg.259

2. 3-deoxy-manno-octulosonate-8-phosphatase, EC 3.1.3.45
   Water + 3-Deoxy-D-manno-octulosonate 8-phosphate => hydrogenphosphate + 3-Deoxy-D-manno-2-octulosonate  (cytosol)
   Genes: 709991.5.peg.716

3. 3-deoxy-manno-octulosonate cytidylyltransferase, EC 2.7.7.38
   CTP + 3-Deoxy-D-manno-2-octulosonate => Diphosphate + CMP-3-deoxy-D-manno-octulosonate  (cytosol)
   Genes: 709991.5.peg.2687

4. 3-deoxy-D-manno-octulosonic acid transferase
   CMP-3-deoxy-D-manno-octulosonate + KDO-lipid IV(A) <=> proton + CMP + KDO(2)-lipid IV(A)  (cytosol)

5. Endotoxin Synthesis (lauroyl transferase), EC 2.3.1.241
   Dodecanoyl-ACP (n-C12:0ACP) + KDO(2)-lipid IV(A) => acyl carrier protein + KDO(2)-lipid IV(A) with laurate  (cytosol)
   Genes: 709991.5.peg.3716

6. Endotoxin Synthesis (myristoyl transferase), EC 2.3.1.243
   Myristoyl-ACP (n-C14:0ACP) + KDO(2)-lipid IV(A) with laurate => acyl carrier protein + KDO(2)-lipid (A)  (cytosol)

7. heptosyltransferase I (LPS core synthesis), EC 2.4
   ADP-L-glycero-D-manno-heptose + KDO(2)-lipid (A) => proton + ADP + heptosyl-kdo2-lipidA  (cytosol)

8. heptosyltransferase II (LPS core synthesis), EC 2
   ADP-L-glycero-D-manno-heptose + heptosyl-kdo2-lipidA => proton + ADP + heptosyl-heptosyl-kdo2-lipidA  (cytosol)
   Genes: 709991.5.peg.3795 or 709991.5.peg.3336

9. LPS heptose kinase I (LPS core synthesis)
   ATP + heptosyl-heptosyl-kdo2-lipidA => proton + ADP + phospho-heptosyl-heptosyl-kdo2-lipidA  (cytosol)

10. heptosyltransferase III (LPS core synthesis)
   ADP-L-glycero-D-manno-heptose + phospho-heptosyl-heptosyl-kdo2-lipidA => proton + ADP + heptosyl-phospho-heptosyl-heptosyl-kdo2-lipidA  (cytosol)

11. LPS heptose kinase II (LPS core synthesis)
   ATP + heptosyl-phospho-heptosyl-heptosyl-kdo2-lipidA => proton + ADP + phospho-heptosyl-phospho-heptosyl-heptosyl-kdo2-lipidA  (cytosol)

12. 3-deoxy-D-manno-octulosonic acid transferase III (LPS core biosynthesis)
   CMP-3-deoxy-D-manno-octulosonate + phospho-heptosyl-phospho-heptosyl-heptosyl-kdo2-lipidA => proton + CMP + kdo-phospho-heptosyl-phospho-heptosyl-heptosyl-kdo2-lipidA  (cytosol)

13. rhamnosyltransferase I (LPS core biosynthesis)
   kdo-phospho-heptosyl-phospho-heptosyl-heptosyl-kdo2-lipidA + dTDP-L-rhamnose => proton + dTDP + inner core oligosaccharide lipid A (E coli)  (cytosol)

14. glucosyltransferase I (LPS core synthesis)
   UDPglucose + inner core oligosaccharide lipid A (E coli) => proton + UDP + glucosyl-inner core oligosaccharide lipid A  (cytosol)

15. galactosyltransferase I (LPS core synthesis)
   glucosyl-inner core oligosaccharide lipid A + UDPglucose => proton + UDP + galactosyl-glucosyl-inner core oligosaccharide lipid A  (cytosol)

16. glucosyltransferase II (LPS core synthesis)
   UDPglucose + galactosyl-glucosyl-inner core oligosaccharide lipid A => proton + UDP + glucosyl-galactosyl-glucosyl-inner core oligosaccharide lipid A  (cytosol)

17. glucosyltransferase III (LPS core synthesis)
   UDPglucose + glucosyl-galactosyl-glucosyl-inner core oligosaccharide lipid A => proton + UDP + glucosyl-glucosyl-galactosyl-glucosyl-inner core oligosaccharide lipid A  (cytosol)

18. heptosyltransferase IV (LPS core synthesis), EC 2.4.1.56
   ADP-L-glycero-D-manno-heptose + glucosyl-glucosyl-galactosyl-glucosyl-inner core oligosaccharide lipid A => proton + ADP + core oligosaccharide lipid A  (cytosol)

19. 3-deoxy-D-manno-octulosonic acid transferase, EC 2.4.99.12
   CMP-3-deoxy-D-manno-octulosonate + 2,3,23-Tetrakis(beta-hydroxymyristoyl)-D-glucosaminyl-1,6-beta-D-glucosamine 1,4-bisphosphate => proton + KDO-lipid IV(A) + CMP  (cytosol)

20. sedoheptulose 7-phosphate isomerase (reversible)
   Sedoheptulose 7-phosphate <=> D-Glycero-D-manno-heptose 7-phosphate  (cytosol)
   Genes: 709991.5.peg.2424

21. D-glycero-D-manno-heptose 7-phosphate kinase
   ATP + D-Glycero-D-manno-heptose 7-phosphate => proton + ADP + D-Glycero-D-manno-heptose 1,7-bisphosphate  (cytosol)
   Genes: 709991.5.peg.2917 or 709991.5.peg.2217

22. D-glycero-D-manno-heptose 1,7-bisphosphate phosphatase
   Water + D-Glycero-D-manno-heptose 1,7-bisphosphate => hydrogenphosphate + D-Glycero-D-manno-heptose 1-phosphate  (cytosol)
   Genes: 709991.5.peg.670

23. D-glycero-D-manno-hepose 1-phosphate adenyltransferase, EC 2.7.7.70
   proton + ATP + D-Glycero-D-manno-heptose 1-phosphate => Diphosphate + ADP-D-glycero-D-manno-heptose  (cytosol)
   Genes: 709991.5.peg.2917 or 709991.5.peg.2217

24. ADP-D-glycero-D-manno-heptose epimerase, EC 5.1.3.20
   ADP-D-glycero-D-manno-heptose => ADP-L-glycero-D-manno-heptose  (cytosol)

25. dTDP-4-dehydrorhamnose reductase, reversible
   proton + Nicotinamide adenine dinucleotide phosphate - reduced + dTDP-4-dehydro-6-deoxy-L-mannose(2-) <=> Nicotinamide adenine dinucleotide phosphate + dTDP-L-rhamnose  (cytosol)
   Genes: 709991.5.peg.972 or 709991.5.peg.3210

26. UDP-3-O-acetylglucosamine deacetylase, EC 3.5.1.108
   Water + UDP-3-O-(3-hydroxytetradecanoyl)-N-acetylglucosamine => acetate + UDP-3-O-(3-hydroxytetradecanoyl)-D-glucosamine  (cytosol)

27. UDP-3-O-(3-hydroxymyristoyl)glucosamine acyltransferase, EC 2.3.1.191
   (R)-3-Hydroxytetradecanoyl-[acyl-carrier protein] + UDP-3-O-(3-hydroxytetradecanoyl)-D-glucosamine => proton + acyl carrier protein + UDP-2,3-bis(3-hydroxytetradecanoyl)glucosamine  (cytosol)
   Genes: 709991.5.peg.2030 or 709991.5.peg.3220

28. Lipid A disaccaride synthase, EC 2.4.1.182
   2,3-Bis(3-hydroxytetradecanoyl)-beta-D-glucosaminyl 1-phosphate + UDP-2,3-bis(3-hydroxytetradecanoyl)glucosamine => proton + UDP + Lipid A Disaccharide  (cytosol)
   Genes: 709991.5.peg.2877 or 709991.5.peg.328

29. Tetraacyldisaccharide 4kinase, EC 2.7.1.130
   ATP + Lipid A Disaccharide => proton + ADP + 2,3,23-Tetrakis(beta-hydroxymyristoyl)-D-glucosaminyl-1,6-beta-D-glucosamine 1,4-bisphosphate  (cytosol)
   Genes: 709991.5.peg.3305

30. UDP-sugar hydrolase, EC 3.6.1.54
   Water + UDP-2,3-bis(3-hydroxytetradecanoyl)glucosamine => 2 proton + UMP + 2,3-Bis(3-hydroxytetradecanoyl)-beta-D-glucosaminyl 1-phosphate  (cytosol)